Fatty Acid Metabolism in an organism or community that the file does not name
Subsystem of Sacccaromyces (27410/group-assignment-2021-Group-69420-lycopene-production-in-S.cerevisiae), a genome-scale metabolic model of an organism or community that the file does not name. It holds 13 reactions and 6 genes.
The model file names no subsystems; reactions are grouped by the subsystem or pathway that their identifiers have in BiGG, VMH, KEGG or MetaCyc, so a group may be only a fragment of its pathway.

1. Palmitoyl CoA desaturase  n C160CoA   n C161CoA, EC 1.14.19.1
   H+ + Nicotinamide adenine dinucleotide phosphate - reduced + O2 + Palmitoyl-CoA (n-C16:0CoA) => 2 H2O + Hexadecenoyl-CoA (n-C16:1CoA) + Nicotinamide adenine dinucleotide phosphate  (cytosol)
   Genes: NP_011460.3

2. Stearoyl CoA desaturase  n C180CoA   n C181CoA, EC 1.14.19.1
   H+ + Nicotinamide adenine dinucleotide phosphate - reduced + O2 + Stearoyl-CoA (n-C18:0CoA) => 2 H2O + Nicotinamide adenine dinucleotide phosphate + Octadecenoyl-CoA (n-C18:1CoA)  (cytosol)
   Genes: NP_011460.3

3. FAO10
   ATP + 9 Coenzyme A + 7 Flavin adenine dinucleotide oxidized + 8 H2O + 8 Nicotinamide adenine dinucleotide + Octadecenoate (n-C18:1) => 9 Acetyl-CoA + AMP + 7 Flavin adenine dinucleotide reduced + 8 H+ + 8 Nicotinamide adenine dinucleotide - reduced + Diphosphate  (cytosol)

4. Fatty acid synthase  n C80   lumped reaction, EC 2.3.1.85
   Acetyl-CoA + 8 H+ + 3 Malonyl-CoA + 6 Nicotinamide adenine dinucleotide phosphate - reduced => 3 CO2 + 4 Coenzyme A + 2 H2O + 6 Nicotinamide adenine dinucleotide phosphate + Octanoate (n-C8:0)  (cytosol)
   Genes: NP_011551.3 and NP_012739.1 and NP_014413.1 and NP_015093.1

5. Fatty acid synthase  n C100, EC 2.3.1.85
   3 H+ + Malonyl-CoA + 2 Nicotinamide adenine dinucleotide phosphate - reduced + Octanoate (n-C8:0) => CO2 + Coenzyme A + Decanoate (n-C10:0) + H2O + 2 Nicotinamide adenine dinucleotide phosphate  (cytosol)
   Genes: NP_011551.3 and NP_012739.1 and NP_014413.1 and NP_015093.1

6. Fatty acid synthase  n C120, EC 2.3.1.85
   Decanoate (n-C10:0) + 3 H+ + Malonyl-CoA + 2 Nicotinamide adenine dinucleotide phosphate - reduced => CO2 + Coenzyme A + Dodecanoate (n-C12:0) + H2O + 2 Nicotinamide adenine dinucleotide phosphate  (cytosol)
   Genes: NP_011551.3 and NP_012739.1 and NP_014413.1 and NP_015093.1

7. Fatty acid synthase  n C140, EC 2.3.1.85
   Dodecanoate (n-C12:0) + 3 H+ + Malonyl-CoA + 2 Nicotinamide adenine dinucleotide phosphate - reduced => CO2 + Coenzyme A + H2O + 2 Nicotinamide adenine dinucleotide phosphate + Tetradecanoate (n-C14:0)  (cytosol)
   Genes: NP_011551.3 and NP_012739.1 and NP_014413.1 and NP_015093.1

8. Fatty acid synthase  n C160, EC 2.3.1.85
   3 H+ + Malonyl-CoA + 2 Nicotinamide adenine dinucleotide phosphate - reduced + Tetradecanoate (n-C14:0) => CO2 + Coenzyme A + H2O + Hexadecanoate (n-C16:0) + 2 Nicotinamide adenine dinucleotide phosphate  (cytosol)
   Genes: NP_011551.3 and NP_012739.1 and NP_014413.1 and NP_015093.1

9. Fatty acid synthase  n C180, EC 2.3.1.85
   3 H+ + Hexadecanoate (n-C16:0) + Malonyl-CoA + 2 Nicotinamide adenine dinucleotide phosphate - reduced => CO2 + Coenzyme A + H2O + 2 Nicotinamide adenine dinucleotide phosphate + Octadecanoate (n-C18:0)  (cytosol)
   Genes: NP_011551.3 and NP_012739.1 and NP_014413.1 and NP_015093.1

10. Fatty acid oxidation (octadecanoate)
   ATP + 9 Coenzyme A + 8 Flavin adenine dinucleotide oxidized + 8 H2O + 8 Nicotinamide adenine dinucleotide + Octadecanoate (n-C18:0) => 9 Acetyl-CoA + AMP + 8 Flavin adenine dinucleotide reduced + 8 H+ + 8 Nicotinamide adenine dinucleotide - reduced + Diphosphate  (cytosol)

11. Fatty acid synthase  n C181
   4 H+ + Hexadecanoate (n-C16:0) + Malonyl-CoA + 3 Nicotinamide adenine dinucleotide phosphate - reduced + O2 => CO2 + Coenzyme A + 3 H2O + 3 Nicotinamide adenine dinucleotide phosphate + Octadecenoate (n-C18:1)  (cytosol)
   Genes: NP_012339.1

12. Fatty acid synthase  n C161
   4 H+ + Malonyl-CoA + 3 Nicotinamide adenine dinucleotide phosphate - reduced + O2 + Tetradecanoate (n-C14:0) => CO2 + Coenzyme A + 3 H2O + Hexadecenoate (n-C16:1) + 3 Nicotinamide adenine dinucleotide phosphate  (cytosol)
   Genes: NP_012339.1

13. FAO11
   ATP + 8 Coenzyme A + 6 Flavin adenine dinucleotide oxidized + 7 H2O + Hexadecenoate (n-C16:1) + 7 Nicotinamide adenine dinucleotide => 8 Acetyl-CoA + AMP + 6 Flavin adenine dinucleotide reduced + 7 H+ + 7 Nicotinamide adenine dinucleotide - reduced + Diphosphate  (cytosol)

Genes: NP_011460.3, NP_011551.3, NP_012739.1, NP_014413.1, NP_015093.1, NP_012339.1